Path2Models BMID000000141295: Fatty acid degradation
Organism: Clostridium phytofermentans (strain ATCC 700394 / DSM 18823 / ISDg)
2 reactions and 9 genes.
The model assigns no subsystems; reactions are grouped by the KEGG pathway of their KEGG reaction, so a group may be only a fragment of its pathway. Arrows are two-way because the pipeline did not curate directions.

reaction | equation | compartment | EC | gene rule | PMID
MNXR5765_i: primary_alcohol:NAD+ oxidoreductase | H(+) + NADH(2-) + aldehyde <=> NAD(+) + a primary alcohol | intracellular | 1.1.1.1, 1.1.1.71 | Cphy_3925 or MetaCyc_GHCL_1220_MONOMER or MetaCyc_GHCL_4001_MONOMER | -
MNXR5569_i: Aldehyde:NAD+ oxidoreductase | H2O + aldehyde + NAD(+) <=> 2 H(+) + NADH(2-) + fatty acid anion | intracellular | 1.2.1.3, 1.2.1.5 | Cphy_3041 or MetaCyc_GHCL_1001_MONOMER or MetaCyc_GHCL_1219_MONOMER or MetaCyc_GHCL_1458_MONOMER or MetaCyc_GHCL_2458_MONOMER or MetaCyc_GHCL_3095_MONOMER | -

Genes: Cphy_3925, MetaCyc_GHCL_1220_MONOMER, MetaCyc_GHCL_4001_MONOMER, Cphy_3041, MetaCyc_GHCL_1001_MONOMER, MetaCyc_GHCL_1219_MONOMER, MetaCyc_GHCL_1458_MONOMER, MetaCyc_GHCL_2458_MONOMER, MetaCyc_GHCL_3095_MONOMER